Lactobacillus rhamnosus strain Lrh47 (Tjmoutinho/Lactobacillus): Reactions with no subsystem (part 1 of 2)
Organism: Lacticaseibacillus rhamnosus
299 reactions and 223 genes.

1. N-Acyl-L-aspartate amidohydrolase (rxn00390_c), EC 3.5.1.15
   H2O + N-Acyl-L-aspartate <-> L-Aspartate + Carboxylic acid  (cytosol)
   Genes: 47715_._280_._peg_._2877

2. aminopeptidase (rxn12637_c), EC 3.4.13.18
   H2O + gly-asp-L <-> Glycine + L-Aspartate  (cytosol)
   Genes: 47715_._280_._peg_._1414 or (47715_._280_._peg_._2008 or 47715_._280_._peg_._2343)

3. Gly-Phe aminopeptidase (rxn12846_c), EC 3.4.11.2
   H2O + Gly-Phe <-> Glycine + L-Phenylalanine  (cytosol)
   Genes: 47715_._280_._peg_._1414 or (47715_._280_._peg_._2008 or 47715_._280_._peg_._2343)

4. aminopeptidase (rxn12641_c), EC 3.4.13.18
   H2O + L-alanylglycine <-> Glycine + L-Alanine  (cytosol)
   Genes: 47715_._280_._peg_._1414 or (47715_._280_._peg_._2008 or 47715_._280_._peg_._2343)

5. Gly-Try aminopeptidase (rxn12847_c), EC 3.4.11.2
   H2O + Gly-Tyr <-> Glycine + L-Tyrosine  (cytosol)
   Genes: 47715_._280_._peg_._1414 or (47715_._280_._peg_._2008 or 47715_._280_._peg_._2343)

6. aminopeptidase (rxn12646_c), EC 3.4.13.18
   H2O + Gly-Gln <-> Glycine + L-Glutamine  (cytosol)
   Genes: 47715_._280_._peg_._1414 or (47715_._280_._peg_._2008 or 47715_._280_._peg_._2343)

7. Gly-Cys aminopeptidase (rxn12844_c), EC 3.4.11.2
   H2O + Gly-Cys <-> Glycine + L-Cysteine  (cytosol)
   Genes: 47715_._280_._peg_._1414 or (47715_._280_._peg_._2008 or 47715_._280_._peg_._2343)

8. methionyl aminopeptidase (rxn12634_c)
   H2O + gly-glu-L <-> L-Glutamate + Glycine  (cytosol)
   Genes: 47715_._280_._peg_._1414 or (47715_._280_._peg_._2008 or 47715_._280_._peg_._2343)

9. 10-Formyltetrahydrofolate:L-glutamate ligase (ADP-forming) (rxn01210_c), EC 6.3.2.12, 6.3.2.17
   ATP + L-Glutamate + 10-Formyltetrahydrofolate -> ADP + Phosphate + H+ + 10-Formyl-THF-L-glutamate  (cytosol)
   Genes: 47715_._280_._peg_._160 and 47715_._280_._peg_._160

10. methionyl aminopeptidase (rxn12640_c)
   H2O + ala-L-glu-L <-> L-Glutamate + L-Alanine  (cytosol)
   Genes: 47715_._280_._peg_._1414 or (47715_._280_._peg_._2008 or 47715_._280_._peg_._2343)

11. 4-Hydroxy-L-glutamate:2-oxoglutarate aminotransferase (rxn02339_c), EC 2.6.1.23
   2-Oxoglutarate + 4-Hydroxy-L-glutamate <-> L-Glutamate + 4-Hydroxy-2-oxoglutarate  (cytosol)
   Genes: 47715_._280_._peg_._2342 or 47715_._280_._peg_._909

12. ATP:L-glutamate 1-phosphotransferase (rxn00181_c), EC 2.7.2.13
   ATP + L-Glutamate + H+ <-> ADP + L-Glutamyl 1-phosphate  (cytosol)
   Genes: 47715_._280_._peg_._1278

13. GramPositiveBiomass auto biomass (bio1)
   41.2914 ATP + 0.00793966 NAD + 0.00793966 NADP + 0.00793966 CoA + 0.00793966 FAD + 0.00793966 Pyridoxal phosphate + 0.00793966 S-Adenosyl-L-methionine + 0.261005 L-Glutamate + 0.00793966 Heme + 0.00793966 Mn2+ + 0.409331 Glycine + 0.00793966 Zn2+ + 0.267561 L-Alanine + 0.0424026 GTP + 0.323695 L-Lysine + 0.148326 L-Aspartate + 0.00793966 GSH + 0.00793966 Sulfate + 0.193398 L-Arginine + 0.0261242 CTP + 0.261005 L-Glutamine + 0.216753 L-Serine + 0.00793966 TPP + 0.00793966 Cu2+ + 0.113498 L-Methionine + 0.0282247 UTP + 0.00793966 Ca2+ + 0.0544956 L-Tryptophan + 0.176189 L-Phenylalanine + 41.257 H+ + 0.11104 L-Tyrosine + 0.056954 L-Cysteine + 0.00793966 Tetrahydrofolate + 0.00793966 Cl- + 0.34746 L-Leucine + 0.0143401 dATP + 0.00793966 Putrescine + 0.0819482 L-Histidine + 0.161028 L-Proline + 0.148326 L-Asparagine + 0.00793966 Co2+ + 0.307716 L-Valine + 0.186842 L-Threonine + 0.00793966 Calomide + 0.00793966 10-Formyltetrahydrofolate + 0.00793966 K+ + 0.00793966 Riboflavin + 0.0125342 dGTP + 0.00793966 Mg + 0.00793966 Spermidine + 0.270429 L-Isoleucine + 0.00793966 5-Methyltetrahydrofolate + 0.0125342 dCTP + 0.0143401 TTP + 0.00793966 Siroheme + 0.00180606 Bactoprenyl diphosphate + 0.00793966 Fe2+ + 0.00793966 fe3 + 0.00180606 tcam + 0.00793966 ACP + 0.00793966 2-Demethylmenaquinone 8 + 0.00793966 Menaquinone 8 + 0.00858713 phosphatidylethanolamine dioctadecanoyl + 0.00858713 Phosphatidylglycerol dioctadecanoyl + 0.00793966 Ubiquinone-8 + 0.00180606 Peptidoglycan polymer (n subunits) + 0.00180606 glycerol teichoic acid (n=45), linked, unsubstituted + 0.00180606 glycerol teichoic acid (n=45), linked, D-ala substituted + 0.00180606 glycerol teichoic acid (n=45), linked, glucose substituted + 0.00858713 Diisoheptadecanoylphosphatidylethanolamine + 0.00858713 Dianteisoheptadecanoylphosphatidylethanolamine + 0.00858713 Diisoheptadecanoylphosphatidylglycerol + 0.00858713 Dianteisoheptadecanoylphosphatidylglycerol + 0.00180606 Stearoyllipoteichoic acid (n=24), linked, unsubstituted + 0.00180606 Isoheptadecanoyllipoteichoic acid (n=24), linked, unsubstituted + 0.00180606 Anteisoheptadecanoyllipoteichoic acid (n=24), linked, unsubstituted + 0.00180606 Stearoyllipoteichoic acid (n=24), linked, glucose substituted + 0.00180606 Isoheptadecanoyllipoteichoic acid (n=24), linked, glucose substituted + 0.00180606 Anteisoheptadecanoyllipoteichoic acid (n=24), linked, glucose substituted + 0.00180606 Stearoyllipoteichoic acid (n=24), linked, N-acetyl-D-glucosamine + 0.00180606 Isoheptadecanoyllipoteichoic acid (n=24), linked, N-acetyl-D-glucosamine + 0.00180606 Anteisoheptadecanoyllipoteichoic acid (n=24), linked, N-acetyl-D-glucosamine + 0.00180606 Stearoyllipoteichoic acid (n=24), linked, D-alanine substituted + 0.00180606 Isoheptadecanoyllipoteichoic acid (n=24), linked, D-alanine substituted + 0.00180606 Anteisoheptadecanoyllipoteichoic acid (n=24), linked, D-alanine substituted + 0.00858713 Stearoylcardiolipin (B. subtilis) + 0.00858713 Isoheptadecanoylcardiolipin (B. subtilis) + 0.00858713 Anteisoheptadecanoylcardiolipin (B. subtilis) + Protein biosynthesis + DNA replication + RNA transcription -> 45.354 H2O + 41.257 ADP + 41.2491 Phosphate + 0.184895 PPi + 0.00793966 Dimethylbenzimidazole + 0.00793966 Cobinamide + Biomass + 0.00793966 apo-ACP + 0.00722423 Peptidoglycan polymer (n-1 subunits)  (cytosol)

14. Peptidoglycan subunit synthesis (rxn10199_c)
   Undecaprenyl-diphospho-N-acetylmuramoyl--N-acetylglucosamine-L-ala-D-glu-meso-2-6-diaminopimeloyl-D-ala-D-ala + Peptidoglycan polymer (n-1 subunits) <-> Bactoprenyl diphosphate + Peptidoglycan polymer (n subunits)  (cytosol)
   Genes: 47715_._280_._peg_._1914 or 47715_._280_._peg_._2791 or 47715_._280_._peg_._904

15. Teichoic acid (D-alanine substituted) export (rxn10196_c), EC 3.6.3.40
   Prenol-45n teichoic acid-alanine substituted + Peptidoglycan polymer (n-1 subunits) -> H+ + Undecaprenylphosphate + glycerol teichoic acid (n=45), linked, D-ala substituted  (cytosol)

16. Teichoic acid (unsubstituted) export (rxn10194_c), EC 3.6.3.40
   Prenol-45n teichoic acid + Peptidoglycan polymer (n-1 subunits) -> H+ + Undecaprenylphosphate + glycerol teichoic acid (n=45), linked, unsubstituted  (cytosol)

17. Teichoic acid (glucose substituted) export (rxn10195_c), EC 3.6.3.40
   Prenol-45n teichoic acid-glucose substituted + Peptidoglycan polymer (n-1 subunits) -> H+ + Undecaprenylphosphate + glycerol teichoic acid (n=45), linked, glucose substituted  (cytosol)

18. methionyl aminopeptidase (rxn12644_c)
   H2O + ala-L-Thr-L <-> L-Alanine + L-Threonine  (cytosol)
   Genes: 47715_._280_._peg_._1414 or (47715_._280_._peg_._2008 or 47715_._280_._peg_._2343)

19. aminopeptidase (rxn12639_c), EC 3.4.13.18
   H2O + Ala-Gln <-> L-Alanine + L-Glutamine  (cytosol)
   Genes: 47715_._280_._peg_._1414 or (47715_._280_._peg_._2008 or 47715_._280_._peg_._2343)

20. aminopeptidase (rxn12633_c), EC 3.4.13.18
   H2O + ala-L-asp-L <-> L-Alanine + L-Aspartate  (cytosol)
   Genes: 47715_._280_._peg_._1414 or (47715_._280_._peg_._2008 or 47715_._280_._peg_._2343)

21. aminopeptidase (rxn12642_c), EC 3.4.13.18
   H2O + Ala-His <-> L-Alanine + L-Histidine  (cytosol)
   Genes: 47715_._280_._peg_._1414 or (47715_._280_._peg_._2008 or 47715_._280_._peg_._2343)

22. methionyl aminopeptidase (rxn12636_c)
   H2O + H+ + met-L-ala-L <-> L-Alanine + L-Methionine  (cytosol)
   Genes: 47715_._280_._peg_._1414 or (47715_._280_._peg_._2008 or 47715_._280_._peg_._2343)

23. aminopeptidase (rxn12635_c), EC 3.4.13.18
   H2O + Gly-Met <-> Glycine + L-Methionine  (cytosol)
   Genes: 47715_._280_._peg_._1414 or (47715_._280_._peg_._2008 or 47715_._280_._peg_._2343)

24. Gly-Leu aminopeptidase (rxn12845_c), EC 3.4.11.2
   H2O + Gly-Leu <-> Glycine + L-Leucine  (cytosol)
   Genes: 47715_._280_._peg_._1414 or (47715_._280_._peg_._2008 or 47715_._280_._peg_._2343)

25. Glycodeoxycholate amidohydrolase (rxn03094_c), EC 3.5.1.24
   H2O + Glycodeoxycholate <-> Glycine + Deoxycholate  (cytosol)
   Genes: 47715_._280_._peg_._3057

26. methionyl aminopeptidase (rxn12645_c)
   H2O + gly-asn-L <-> Glycine + L-Asparagine  (cytosol)
   Genes: 47715_._280_._peg_._1414 or (47715_._280_._peg_._2008 or 47715_._280_._peg_._2343)

27. Taurodeoxycholate amidohydrolase (rxn03095_c), EC 3.5.1.24
   H2O + Taurodeoxycholate <-> Taurine + Deoxycholate  (cytosol)
   Genes: 47715_._280_._peg_._3057

28. N(alpha)-Benzyloxycarbonyl-L-leucine urethanehydrolase (rxn01854_c), EC 3.5.1.64
   H2O + H+ + N(alpha)-Benzyloxycarbonyl-L-leucine <-> CO2 + L-Leucine + Phenylcarbinol  (cytosol)
   Genes: 47715_._280_._peg_._1133

29. L-Histidinol:NAD+ oxidoreductase (rxn00859_c), EC 1.1.1.23
   H2O + 2 NAD + L-Histidinol <-> 2 NADH + 3 H+ + L-Histidine  (cytosol)
   Genes: 47715_._280_._peg_._859

30. thiazole phosphate synthesis (rxn09310_c)
   ATP + L-Tyrosine + L-Cysteine + 1-deoxy-D-xylulose5-phosphate -> H2O + CO2 + PPi + AMP + L-Alanine + 2 H+ + 4-Methyl-5--2-phosphoethyl-thiazole + 4-Hydroxy-benzylalcohol  (cytosol)
   Genes: 47715_._280_._peg_._122

31. O-Acylcarnitine acylhydrolase (rxn06062_c), EC 3.1.1.28
   H2O + O-Acylcarnitine <-> Carboxylic acid + H+ + Carnitine  (cytosol)
   Genes: 47715_._280_._peg_._1208

32. Acyl-CoA hydrolase (rxn05824_c), EC 3.1.2.18, 3.1.2.19, 3.1.2.20
   H2O + Acyl-CoA <-> CoA + Carboxylic acid + 2 H+  (cytosol)
   Genes: 47715_._280_._peg_._2966

33. palmitoyl-lipoteichoic acid synthesis (n=24), linked, glucose substituted (rxn10298_c), EC 2.4.1.52
   24 UDP-glucose + Palmitoyllipoteichoic acid (n=24), linked, unsubstituted <-> 24 UDP + Palmitoyllipoteichoic acid (n=24), linked, glucose substituted  (cytosol)
   Genes: 47715_._280_._peg_._1854 or 47715_._280_._peg_._1855 or 47715_._280_._peg_._2339 or 47715_._280_._peg_._2340 or 47715_._280_._peg_._973 or 47715_._280_._peg_._974

34. FACOAL160(ISO) (rxn05250_c), EC 6.2.1.3
   ATP + CoA + fa6 -> PPi + AMP + fa6coa  (cytosol)
   Genes: 47715_._280_._peg_._2227

35. 14-methyl-pentadecanoyl-ACP:[acyl-carrier-protein] transferase (rxn05456_c), EC 2.3.1.0
   CoA + 2 H+ + 14-methyl-pentadecanoyl-ACP <-> fa6coa + ACP  (cytosol)
   Genes: 47715_._280_._peg_._1685

36. [Acyl-carrier-protein] acetyltransferase (rxn05457_c)
   CoA + Myristoyl-ACP <-> Myristoyl-CoA + ACP  (cytosol)
   Genes: 47715_._280_._peg_._1685

37. stearyl-ACP:[acyl-carrier-protein] transferase (rxn05459_c), EC 2.3.1.3
   CoA + H+ + Octodecanoyl-ACP <-> strcoa + ACP  (cytosol)
   Genes: 47715_._280_._peg_._1685

38. 13-methyl-tetra-decanoyl-ACP:[acyl-carrier-protein] transferase (rxn05453_c), EC 2.3.1.0
   CoA + 2 H+ + 13-methyl-tetra-decanoyl-ACP <-> fa3coa + ACP  (cytosol)
   Genes: 47715_._280_._peg_._1685

39. 2-methylbutanoyl-CoA:[acyl-carrier-protein] transferase (rxn05358_c), EC 2.3.1.0
   2-Methylbutyryl-CoA + ACP <-> CoA + H+ + 2-methylbutyryl-ACP  (cytosol)
   Genes: 47715_._280_._peg_._1685

40. 4-methyl-3-oxo-hexanoyl-ACP:malonyl-[acyl-carrier-protein] C-acyltransferase (decarboxylating) (rxn05359_c), EC 2.3.1.0
   Malonyl-acyl-carrierprotein- + 2-methylbutyryl-ACP -> CO2 + ACP + 4-methyl-3-oxo-hexanoyl-ACP  (cytosol)
   Genes: 47715_._280_._peg_._1683 and 47715_._280_._peg_._1688

41. 2-methylpropionyl-CoA:[acyl-carrier-protein] transferase (rxn05408_c), EC 2.3.1.0
   Isobutyryl-CoA + ACP <-> CoA + H+ + isobutyryl-ACP  (cytosol)
   Genes: 47715_._280_._peg_._1685

42. 2-methylpropionyl-ACP:malonyl-[acyl-carrier-protein] C-acyltransferase (decarboxylating) (rxn05409_c), EC 2.3.1.0
   Malonyl-acyl-carrierprotein- + isobutyryl-ACP -> CO2 + ACP + 4-methyl-3-oxo-pentanoyl-ACP  (cytosol)
   Genes: 47715_._280_._peg_._1683 and 47715_._280_._peg_._1688

43. 14-methyl-hexa-decanoyl-ACP:[acyl-carrier-protein] transferase (rxn05452_c), EC 2.3.1.0
   CoA + 2 H+ + 14-methyl-hexa-decanoyl-ACP <-> fa12coa + ACP  (cytosol)
   Genes: 47715_._280_._peg_._1685

44. anteisoheptadecanoyl-glycerol-3-phosphate O-acyltransferase (rxn10206_c), EC 2.3.1.15
   Glycerol-3-phosphate + fa12coa -> CoA + 1-anteisoheptadecanoyl-sn-glycerol 3-phosphate  (cytosol)

45. anteisoheptadecanoyl-1-acylglycerol-3-phosphate O-acyltransferase (rxn10215_c), EC 2.3.1.51
   fa12coa + 1-anteisoheptadecanoyl-sn-glycerol 3-phosphate -> CoA + H+ + 1,2-dianteisoheptadecanoyl-sn-glycerol 3-phosphate  (cytosol)

46. anteisoheptadecanoyl-Diacylglycerol kinase (rxn10254_c), EC 2.7.1.107
   ATP + 1,2-Dianteisoheptadecanoyl-sn-glycerol <-> ADP + 1,2-dianteisoheptadecanoyl-sn-glycerol 3-phosphate  (cytosol)
   Genes: 47715_._280_._peg_._941

47. anteisoheptadecanoyl-phosphatidate cytidylyltransferase (rxn10221_c), EC 2.7.7.41
   CTP + 1,2-dianteisoheptadecanoyl-sn-glycerol 3-phosphate <-> PPi + H+ + CDP-1,2-dianteisoheptadecanoylglycerol  (cytosol)
   Genes: 47715_._280_._peg_._2074

48. anteisoheptadecanoyl-CDPdiacylglycerol:sn-glycerol-3-phosphate 3-phosphatidyltransferase (rxn10260_c), EC 2.7.8.5
   Glycerol-3-phosphate + CDP-1,2-dianteisoheptadecanoylglycerol <-> CMP + Dianteisoheptadecanoylphosphatidylglycerophosphate  (cytosol)
   Genes: 47715_._280_._peg_._1224

49. anteisoheptadecanoyl-Phosphatidylglycerophosphate phosphohydrolase (rxn10266_c), EC 3.1.3.27
   H2O + Dianteisoheptadecanoylphosphatidylglycerophosphate -> Phosphate + H+ + Dianteisoheptadecanoylphosphatidylglycerol  (cytosol)

50. anteisoheptadecanoyl-cardiolipin synthase (rxn10338_c)
   2 Dianteisoheptadecanoylphosphatidylglycerol -> Glycerol + Anteisoheptadecanoylcardiolipin (B. subtilis)  (cytosol)

51. Glycerophosphodiester phosphodiesterase (Glycerophosphoglycerol) (rxn08669_c), EC 3.1.4.46
   H2O + Glycerophosphoglycerol <-> H+ + Glycerol-3-phosphate + Glycerol  (cytosol)
   Genes: 47715_._280_._peg_._1907 or 47715_._280_._peg_._2796 or 47715_._280_._peg_._2875

52. isopentadecanoyl-CDPdiacylglycerol:sn-glycerol-3-phosphate 3-phosphatidyltransferase (rxn10262_c), EC 2.7.8.5
   Glycerol-3-phosphate + CDP-1,2-diisopentadecanoylglycerol <-> CMP + Diisopentadecanoylphosphatidylglycerophosphate  (cytosol)
   Genes: 47715_._280_._peg_._1224

53. anteisopentadecanoyl-CDPdiacylglycerol:sn-glycerol-3-phosphate 3-phosphatidyltransferase (rxn10263_c), EC 2.7.8.5
   Glycerol-3-phosphate + CDP-1,2-dianteisopentadecanoylglycerol <-> CMP + Dianteisopentadecanoylphosphatidylglycerophosphate  (cytosol)
   Genes: 47715_._280_._peg_._1224

54. Phosphatidylglycerol synthase (n-C16:0) (rxn09111_c), EC 2.7.8.5
   Glycerol-3-phosphate + CDP-1,2-dihexadecanoylglycerol <-> CMP + Phosphatidylglycerophosphate dihexadecanoyl  (cytosol)
   Genes: 47715_._280_._peg_._1224

55. Phosphatidylglycerol synthase (n-C18:1) (rxn09114_c), EC 2.7.8.5
   Glycerol-3-phosphate + CDP-1,2-dioctadec-11-enoylglycerol <-> CMP + Phosphatidylglycerophosphate dioctadec-11-enoyl  (cytosol)
   Genes: 47715_._280_._peg_._1224

56. isohexadecanoyl-CDPdiacylglycerol:sn-glycerol-3-phosphate 3-phosphatidyltransferase (rxn10264_c), EC 2.7.8.5
   Glycerol-3-phosphate + CDP-1,2-diisohexadecanoylglycerol <-> CMP + Diisohexadecanoylphosphatidylglycerophosphate  (cytosol)
   Genes: 47715_._280_._peg_._1224

57. glycerol-3-phosphate dehydrogenase (menaquinone-8) (rxn08557_c), EC 1.1.99.5
   Glycerol-3-phosphate + Menaquinone 8 -> Glycerone-phosphate + Menaquinol 8  (cytosol)
   Genes: 47715_._280_._peg_._2635

58. Phosphatidylglycerol synthase (n-C18:0) (rxn09113_c), EC 2.7.8.5
   Glycerol-3-phosphate + CDP-1,2-dioctadecanoylglycerol <-> CMP + Phosphatidylglycerophosphate dioctadecanoyl  (cytosol)
   Genes: 47715_._280_._peg_._1224

59. Phosphatidylglycerol synthase (n-C14:1) (rxn09110_c), EC 2.7.8.5
   Glycerol-3-phosphate + CDP-1,2-ditetradec-7-enoylglycerol <-> CMP + Phosphatidylglycerophosphate ditetradec-7-enoyl  (cytosol)
   Genes: 47715_._280_._peg_._1224

60. Phosphatidylglycerol synthase (n-C14:0) (rxn09109_c), EC 2.7.8.5
   Glycerol-3-phosphate + CDP-1,2-ditetradecanoylglycerol <-> CMP + Phosphatidylglycerophosphate ditetradecanoyl  (cytosol)
   Genes: 47715_._280_._peg_._1224

61. isoheptadecanoyl-CDPdiacylglycerol:sn-glycerol-3-phosphate 3-phosphatidyltransferase (rxn10259_c), EC 2.7.8.5
   Glycerol-3-phosphate + CDP-1,2-diisoheptadecanoylglycerol <-> CMP + Diisoheptadecanoylphosphatidylglycerophosphate  (cytosol)
   Genes: 47715_._280_._peg_._1224

62. isoheptadecanoyl-Phosphatidylglycerophosphate phosphohydrolase (rxn10265_c), EC 3.1.3.27
   H2O + Diisoheptadecanoylphosphatidylglycerophosphate -> Phosphate + H+ + Diisoheptadecanoylphosphatidylglycerol  (cytosol)

63. isoheptadecanoyl-cardiolipin synthase (rxn10337_c)
   2 Diisoheptadecanoylphosphatidylglycerol -> Glycerol + Isoheptadecanoylcardiolipin (B. subtilis)  (cytosol)

64. isotetradecanoyl-CDPdiacylglycerol:sn-glycerol-3-phosphate 3-phosphatidyltransferase (rxn10261_c), EC 2.7.8.5
   Glycerol-3-phosphate + CDP-1,2-diisotetradecanoylglycerol <-> CMP + Diisotetradecanoylphosphatidylglycerophosphate  (cytosol)
   Genes: 47715_._280_._peg_._1224

65. Phosphatidylglycerol synthase (n-C12:0) (rxn09108_c), EC 2.7.8.5
   Glycerol-3-phosphate + CDP-1,2-didodecanoylglycerol <-> CMP + Phosphatidylglycerophosphate didodecanoyl  (cytosol)
   Genes: 47715_._280_._peg_._1224

66. Phosphatidylglycerol synthase (n-C16:1) (rxn09112_c), EC 2.7.8.5
   Glycerol-3-phosphate + CDP-1,2-dihexadec-9-enoylglycerol <-> CMP + Phosphatidylglycerophosphate dihexadec-9-enoyl  (cytosol)
   Genes: 47715_._280_._peg_._1224

67. isoheptadecanoyl-glycerol-3-phosphate O-acyltransferase (rxn10205_c), EC 2.3.1.15
   Glycerol-3-phosphate + fa11coa -> CoA + 1-isoheptadecanoyl-sn-glycerol 3-phosphate  (cytosol)

68. isoheptadecanoyl-1-acylglycerol-3-phosphate O-acyltransferase (rxn10214_c), EC 2.3.1.51
   fa11coa + 1-isoheptadecanoyl-sn-glycerol 3-phosphate -> CoA + H+ + 1,2-diisoheptadecanoyl-sn-glycerol 3-phosphate  (cytosol)

69. isoheptadecanoyl-Diacylglycerol kinase (rxn10253_c), EC 2.7.1.107
   ATP + 1,2-Diisoheptadecanoyl-sn-glycerol <-> ADP + 1,2-diisoheptadecanoyl-sn-glycerol 3-phosphate  (cytosol)
   Genes: 47715_._280_._peg_._941

70. isoheptadecanoyl-phosphatidate cytidylyltransferase (rxn10220_c), EC 2.7.7.41
   CTP + 1,2-diisoheptadecanoyl-sn-glycerol 3-phosphate <-> PPi + H+ + CDP-1,2-diisoheptadecanoylglycerol  (cytosol)
   Genes: 47715_._280_._peg_._2074

71. isoheptadecanoyl-CDPdiacylglycerol-serine O-phosphatidyltransferase (rxn10226_c), EC 2.7.8.8
   L-Serine + CDP-1,2-diisoheptadecanoylglycerol -> CMP + 2 H+ + Diisoheptadecanoylphosphatidylserine  (cytosol)

72. isoheptadecanoyl-phosphatidylserine decarboxylase (rxn10232_c), EC 4.1.1.65
   2 H+ + Diisoheptadecanoylphosphatidylserine -> CO2 + Diisoheptadecanoylphosphatidylethanolamine  (cytosol)

73. Lysophospholipase L2 (2-acylglycerophosphotidate, n-C18:0) (rxn08822_c), EC 3.1.1.5
   2 H+ + Glycerol-3-phosphate + ocdca -> H2O + 2-octadecanoyl-sn-glycerol 3-phosphate  (cytosol)

74. Phospholipase A1 (phosphatidate, n-C18:0) (periplasm) (rxn09128_c), EC 3.1.1.32
   H+ + ocdca + 2-octadecanoyl-sn-glycerol 3-phosphate -> H2O + 1,2-dioctadecanoyl-sn-glycerol 3-phosphate  (cytosol)

75. CDP-diacylglycerol synthetase (n-C18:0) (rxn08311_c), EC 2.7.7.41
   CTP + 1,2-dioctadecanoyl-sn-glycerol 3-phosphate <-> PPi + H+ + CDP-1,2-dioctadecanoylglycerol  (cytosol)
   Genes: 47715_._280_._peg_._2074

76. diacylglycerol kinase (n-C18:0) (rxn08299_c), EC 2.7.1.107
   ATP + 1,2-Diacyl-sn-glycerol dioctadecanoyl <-> ADP + 1,2-dioctadecanoyl-sn-glycerol 3-phosphate  (cytosol)
   Genes: 47715_._280_._peg_._941

77. anteisoheptadecanoyl-CDPdiacylglycerol-serine O-phosphatidyltransferase (rxn10227_c), EC 2.7.8.8
   L-Serine + CDP-1,2-dianteisoheptadecanoylglycerol -> CMP + 2 H+ + Dianteisoheptadecanoylphosphatidylserine  (cytosol)

78. anteisoheptadecanoyl-phosphatidylserine decarboxylase (rxn10233_c), EC 4.1.1.65
   2 H+ + Dianteisoheptadecanoylphosphatidylserine -> CO2 + Dianteisoheptadecanoylphosphatidylethanolamine  (cytosol)

79. 12-methyl-tetra-decanoyl-ACP:[acyl-carrier-protein] transferase (rxn05451_c), EC 2.3.1.0
   CoA + 2 H+ + 12-methyl-tetra-decanoyl-ACP <-> fa4coa + ACP  (cytosol)
   Genes: 47715_._280_._peg_._1685

80. 12-methyl-tridecanoyl-ACP:[acyl-carrier-protein] transferase (rxn05455_c), EC 2.3.1.0
   CoA + 2 H+ + 12-methyl-tridecanoyl-ACP <-> fa1coa + ACP  (cytosol)
   Genes: 47715_._280_._peg_._1685

81. 15-methyl-hexa-decanoyl-ACP:[acyl-carrier-protein] transferase (rxn05454_c), EC 2.3.1.0
   CoA + 2 H+ + 15-methyl-hexa-decanoyl-ACP <-> fa11coa + ACP  (cytosol)
   Genes: 47715_._280_._peg_._1685

82. 3-methylbutanoyl-CoA:[acyl-carrier-protein] transferase (rxn05383_c), EC 2.3.1.0
   Isovaleryl-CoA + ACP <-> CoA + H+ + isovaleryl-ACP  (cytosol)
   Genes: 47715_._280_._peg_._1685

83. 3-methylbutanoyl-ACP:malonyl-[acyl-carrier-protein] C-acyltransferase (decarboxylating) (rxn05384_c), EC 2.3.1.0
   Malonyl-acyl-carrierprotein- + isovaleryl-ACP -> CO2 + ACP + 5-methyl-3-oxo-hexanoyl-ACP  (cytosol)
   Genes: 47715_._280_._peg_._1683 and 47715_._280_._peg_._1688

84. 5-methyl-3-oxo-hexanoyl-ACP:NADP+ oxidoreductase (rxn05385_c), EC 1.1.1.0
   NADPH + H+ + 5-methyl-3-oxo-hexanoyl-ACP -> NADP + 5-methyl-3-hydroxy-hexanoyl-ACP  (cytosol)

85. 5-methyl-3-hydroxy-hexanoyl-ACP hydro-lyase (rxn05386_c), EC 4.2.1.0
   5-methyl-3-hydroxy-hexanoyl-ACP -> H2O + 5-methyl-trans-hex-2-enoyl-ACP  (cytosol)

86. 5-methyl-trans-hex-2-enoyl-ACP:NADP+ oxidoreductase (A-specific) (rxn05387_c), EC 1.3.1.0
   NADPH + H+ + 5-methyl-trans-hex-2-enoyl-ACP -> NADP + 5-methyl-hexanoyl-ACP  (cytosol)

87. 5-methyl-hexanoyl-ACP:malonyl-[acyl-carrier-protein] C-acyltransferase (decarboxylating) (rxn05388_c), EC 2.3.1.0
   Malonyl-acyl-carrierprotein- + 5-methyl-hexanoyl-ACP -> CO2 + ACP + 7-methyl-3-oxo-octanoyl-ACP  (cytosol)
   Genes: 47715_._280_._peg_._1683 and 47715_._280_._peg_._1688

88. 7-methyl-3-oxo-octanoyl-ACP:NADP+ oxidoreductase (rxn05389_c), EC 1.1.1.0
   NADPH + H+ + 7-methyl-3-oxo-octanoyl-ACP -> NADP + 7-methyl-3-hydroxy-octanoyl-ACP  (cytosol)

89. 7-methyl-3-hydroxy-octanoyl-ACP hydro-lyase (rxn05390_c), EC 4.2.1.0
   7-methyl-3-hydroxy-octanoyl-ACP -> H2O + 7-methyl-trans-oct-2-enoyl-ACP  (cytosol)

90. 7-methyl-trans-oct-2-enoyl-ACP:NADP+ oxidoreductase (A-specific) (rxn05391_c), EC 1.3.1.0
   NADPH + H+ + 7-methyl-trans-oct-2-enoyl-ACP -> NADP + 7-methyl-octanoyl-ACP  (cytosol)

91. 7-methyl-octanoyl-ACP:malonyl-[acyl-carrier-protein] C-acyltransferase (decarboxylating) (rxn05392_c), EC 2.3.1.0
   Malonyl-acyl-carrierprotein- + 7-methyl-octanoyl-ACP -> CO2 + ACP + 9-methyl-3-oxo-decanoyl-ACP  (cytosol)
   Genes: 47715_._280_._peg_._1683 and 47715_._280_._peg_._1688

92. 9-methyl-3-oxo-decanoyl-ACP:NADP+ oxidoreductase (rxn05393_c), EC 1.1.1.0
   NADPH + H+ + 9-methyl-3-oxo-decanoyl-ACP -> NADP + 9-methyl-3-hydroxy-decanoyl-ACP  (cytosol)

93. 9-methyl-3-hydroxy-decanoyl-ACP hydro-lyase (rxn05394_c), EC 4.2.1.0
   9-methyl-3-hydroxy-decanoyl-ACP -> H2O + 9-methyl-trans-dec-2-enoyl-ACP  (cytosol)

94. 9-methyl-trans-dec-2-enoyl-ACP:NADP+ oxidoreductase (A-specific) (rxn05395_c), EC 1.3.1.0
   NADPH + H+ + 9-methyl-trans-dec-2-enoyl-ACP -> NADP + 9-methyl-decanoyl-ACP  (cytosol)

95. 9-methyl-decanoyl-ACP:malonyl-[acyl-carrier-protein] C-acyltransferase (decarboxylating) (rxn05396_c), EC 2.3.1.0
   Malonyl-acyl-carrierprotein- + 9-methyl-decanoyl-ACP -> CO2 + ACP + 11-methyl-3-oxo-dodecanoyl-ACP  (cytosol)
   Genes: 47715_._280_._peg_._1683 and 47715_._280_._peg_._1688

96. 11-methyl-3-oxo-dodecanoyl-ACP:NADP+ oxidoreductase (rxn05397_c), EC 1.1.1.0
   NADPH + H+ + 11-methyl-3-oxo-dodecanoyl-ACP -> NADP + 11-methyl-3-hydroxy-dodecanoyl-ACP  (cytosol)

97. 11-methyl-3-hydroxy-dodecanoyl-ACP hydro-lyase (rxn05398_c), EC 4.2.1.0
   11-methyl-3-hydroxy-dodecanoyl-ACP -> H2O + 11-methyl-trans-dodec-2-enoyl-ACP  (cytosol)

98. 11-methyl-trans-dodec-2-enoyl-ACP:NADP+ oxidoreductase (A-specific) (rxn05399_c), EC 1.3.1.0
   NADPH + H+ + 11-methyl-trans-dodec-2-enoyl-ACP -> NADP + 11-methyl-dodecanoyl-ACP  (cytosol)

99. 11-methyl-dodecanoyl-ACP:malonyl-[acyl-carrier-protein] C-acyltransferase (decarboxylating) (rxn05400_c), EC 2.3.1.0
   Malonyl-acyl-carrierprotein- + 11-methyl-dodecanoyl-ACP -> CO2 + ACP + 13-methyl-3-oxo-tetra-decanoyl-ACP  (cytosol)
   Genes: 47715_._280_._peg_._1683 and 47715_._280_._peg_._1688

100. 13-methyl-3-oxo-tetra-decanoyl-ACP:NADP+ oxidoreductase (rxn05401_c), EC 1.1.1.0
   NADPH + H+ + 13-methyl-3-oxo-tetra-decanoyl-ACP -> NADP + 13-methyl-3-hydroxy-tetra-decanoyl-ACP  (cytosol)

101. 13-methyl-3-hydroxy-tetra-decanoyl-ACP hydro-lyase (rxn05402_c), EC 4.2.1.0
   13-methyl-3-hydroxy-tetra-decanoyl-ACP -> H2O + 13-methyl-trans-tetra-dec-2-enoyl-ACP  (cytosol)

102. 13-methyl-trans-tetra-dec-2-enoyl-ACP:NADP+ oxidoreductase (A-specific) (rxn05403_c), EC 1.3.1.0
   NADPH + H+ + 13-methyl-trans-tetra-dec-2-enoyl-ACP -> NADP + 13-methyl-tetra-decanoyl-ACP  (cytosol)

103. 13-methyl-tetra-decanoyl-ACP:malonyl-[acyl-carrier-protein] C-acyltransferase (decarboxylating) (rxn05404_c), EC 2.3.1.0
   Malonyl-acyl-carrierprotein- + 13-methyl-tetra-decanoyl-ACP -> CO2 + ACP + 15-methyl-3-oxo-hexa-decanoyl-ACP  (cytosol)
   Genes: 47715_._280_._peg_._1683 and 47715_._280_._peg_._1688

104. 15-methyl-3-oxo-hexa-decanoyl-ACP:NADP+ oxidoreductase (rxn05405_c), EC 1.1.1.0
   NADPH + H+ + 15-methyl-3-oxo-hexa-decanoyl-ACP -> NADP + 15-methyl-3-hydroxy-hexa-decanoyl-ACP  (cytosol)

105. 15-methyl-3-hydroxy-hexa-decanoyl-ACP hydro-lyase (rxn05406_c), EC 4.2.1.0
   15-methyl-3-hydroxy-hexa-decanoyl-ACP -> H2O + 15-methyl-trans-hexa-dec-2-enoyl-ACP  (cytosol)

106. 15-methyl-trans-hexa-dec-2-enoyl-ACP:NADP+ oxidoreductase (A-specific) (rxn05407_c), EC 1.3.1.0
   NADPH + H+ + 15-methyl-trans-hexa-dec-2-enoyl-ACP -> NADP + 15-methyl-hexa-decanoyl-ACP  (cytosol)

107. 4-methyl-3-oxo-hexanoyl-ACP:NADP+ oxidoreductase (rxn05360_c), EC 1.1.1.0
   NADPH + H+ + 4-methyl-3-oxo-hexanoyl-ACP -> NADP + 4-methyl-3-hydroxy-hexanoyl-ACP  (cytosol)

108. 4-methyl-3-hydroxy-hexanoyl-ACP hydro-lyase (rxn05361_c), EC 4.2.1.0
   4-methyl-3-hydroxy-hexanoyl-ACP -> H2O + 4-methyl-trans-hex-2-enoyl-ACP  (cytosol)

109. 4-methyl-trans-hex-2-enoyl-ACP:NADP+ oxidoreductase (A-specific) (rxn05362_c), EC 1.3.1.0
   NADPH + H+ + 4-methyl-trans-hex-2-enoyl-ACP -> NADP + 4-methyl-hexanoyl-ACP  (cytosol)

110. 4-methyl-hexanoyl-ACP:malonyl-[acyl-carrier-protein] C-acyltransferase (decarboxylating) (rxn05363_c), EC 2.3.1.0
   Malonyl-acyl-carrierprotein- + 4-methyl-hexanoyl-ACP -> CO2 + ACP + 6-methyl-3-oxo-octanoyl-ACP  (cytosol)
   Genes: 47715_._280_._peg_._1683 and 47715_._280_._peg_._1688

111. 6-methyl-3-oxo-octanoyl-ACP:NADP+ oxidoreductase (rxn05364_c), EC 1.1.1.0
   NADPH + H+ + 6-methyl-3-oxo-octanoyl-ACP -> NADP + 6-methyl-3-hydroxy-octanoyl-ACP  (cytosol)

112. 6-methyl-3-hydroxy-octanoyl-ACP hydro-lyase (rxn05365_c), EC 4.2.1.0
   6-methyl-3-hydroxy-octanoyl-ACP -> H2O + 6-methyl-trans-oct-2-enoyl-ACP  (cytosol)

113. 6-methyl-trans-oct-2-enoyl-ACP:NADP+ oxidoreductase (A-specific) (rxn05366_c), EC 1.3.1.0
   NADPH + H+ + 6-methyl-trans-oct-2-enoyl-ACP -> NADP + 6-methyl-octanoyl-ACP  (cytosol)

114. 6-methyl-octanoyl-ACP:malonyl-[acyl-carrier-protein] C-acyltransferase (decarboxylating) (rxn05367_c), EC 2.3.1.0
   Malonyl-acyl-carrierprotein- + 6-methyl-octanoyl-ACP -> CO2 + ACP + 8-methyl-3-oxo-decanoyl-ACP  (cytosol)
   Genes: 47715_._280_._peg_._1683 and 47715_._280_._peg_._1688

115. 8-methyl-3-oxo-decanoyl-ACP:NADP+ oxidoreductase (rxn05368_c), EC 1.1.1.0
   NADPH + H+ + 8-methyl-3-oxo-decanoyl-ACP -> NADP + 8-methyl-3-hydroxy-decanoyl-ACP  (cytosol)

116. 8-methyl-3-hydroxy-decanoyl-ACP hydro-lyase (rxn05369_c), EC 4.2.1.0
   8-methyl-3-hydroxy-decanoyl-ACP -> H2O + 8-methyl-trans-dec-2-enoyl-ACP  (cytosol)

117. 8-methyl-trans-dec-2-enoyl-ACP:NADP+ oxidoreductase (A-specific) (rxn05370_c), EC 1.3.1.0
   NADPH + H+ + 8-methyl-trans-dec-2-enoyl-ACP -> NADP + 8-methyl-decanoyl-ACP  (cytosol)

118. 8-methyl-decanoyl-ACP:malonyl-[acyl-carrier-protein] C-acyltransferase (decarboxylating) (rxn05371_c), EC 2.3.1.0
   Malonyl-acyl-carrierprotein- + 8-methyl-decanoyl-ACP -> CO2 + ACP + 10-methyl-3-oxo-dodecanoyl-ACP  (cytosol)
   Genes: 47715_._280_._peg_._1683 and 47715_._280_._peg_._1688

119. 10-methyl-3-oxo-dodecanoyl-ACP:NADP+ oxidoreductase (rxn05372_c), EC 1.1.1.0
   NADPH + H+ + 10-methyl-3-oxo-dodecanoyl-ACP -> NADP + 10-methyl-3-hydroxy-dodecanoyl-ACP  (cytosol)

120. 10-methyl-3-hydroxy-dodecanoyl-ACP hydro-lyase (rxn05373_c), EC 4.2.1.0
   10-methyl-3-hydroxy-dodecanoyl-ACP -> H2O + 10-methyl-trans-dodec-2-enoyl-ACP  (cytosol)

121. 10-methyl-trans-dodec-2-enoyl-ACP:NADP+ oxidoreductase (A-specific) (rxn05374_c), EC 1.3.1.0
   NADPH + H+ + 10-methyl-trans-dodec-2-enoyl-ACP -> NADP + 10-methyl-dodecanoyl-ACP  (cytosol)

122. 10-methyl-dodecanoyl-ACP:malonyl-[acyl-carrier-protein] C-acyltransferase (decarboxylating) (rxn05375_c), EC 2.3.1.0
   Malonyl-acyl-carrierprotein- + 10-methyl-dodecanoyl-ACP -> CO2 + ACP + 12-methyl-3-oxo-tetra-decanoyl-ACP  (cytosol)
   Genes: 47715_._280_._peg_._1683 and 47715_._280_._peg_._1688

123. 12-methyl-3-oxo-tetra-decanoyl-ACP:NADP+ oxidoreductase (rxn05376_c), EC 1.1.1.0
   NADPH + H+ + 12-methyl-3-oxo-tetra-decanoyl-ACP -> NADP + 12-methyl-3-hydroxy-tetra-decanoyl-ACP  (cytosol)

124. 12-methyl-3-hydroxy-tetra-decanoyl-ACP hydro-lyase (rxn05377_c), EC 4.2.1.0
   12-methyl-3-hydroxy-tetra-decanoyl-ACP -> H2O + 12-methyl-trans-tetra-dec-2-enoyl-ACP  (cytosol)

125. 12-methyl-trans-tetra-dec-2-enoyl-ACP:NADP+ oxidoreductase (A-specific) (rxn05378_c), EC 1.3.1.0
   NADPH + H+ + 12-methyl-trans-tetra-dec-2-enoyl-ACP -> NADP + 12-methyl-tetra-decanoyl-ACP  (cytosol)

126. 12-methyl-tetra-decanoyl-ACP:malonyl-[acyl-carrier-protein] C-acyltransferase (decarboxylating) (rxn05379_c), EC 2.3.1.0
   Malonyl-acyl-carrierprotein- + 12-methyl-tetra-decanoyl-ACP -> CO2 + ACP + 14-methyl-3-oxo-hexa-decanoyl-ACP  (cytosol)
   Genes: 47715_._280_._peg_._1683 and 47715_._280_._peg_._1688

127. 14-methyl-3-oxo-hexa-decanoyl-ACP:NADP+ oxidoreductase (rxn05380_c), EC 1.1.1.0
   NADPH + H+ + 14-methyl-3-oxo-hexa-decanoyl-ACP -> NADP + 14-methyl-3-hydroxy-hexa-decanoyl-ACP  (cytosol)

128. 14-methyl-3-hydroxy-hexa-decanoyl-ACP hydro-lyase (rxn05381_c), EC 4.2.1.0
   14-methyl-3-hydroxy-hexa-decanoyl-ACP -> H2O + 14-methyl-trans-hexa-dec-2-enoyl-ACP  (cytosol)

129. 14-methyl-trans-hexa-dec-2-enoyl-ACP:NADP+ oxidoreductase (A-specific) (rxn05382_c), EC 1.3.1.0
   NADPH + H+ + 14-methyl-trans-hexa-dec-2-enoyl-ACP -> NADP + 14-methyl-hexa-decanoyl-ACP  (cytosol)

130. DNA replication (rxn13783_c)
   -> DNA replication  (cytosol)
   Genes: (47715_._280_._peg_._529 or 47715_._280_._peg_._534 or 47715_._280_._peg_._536) and 47715_._280_._peg_._1381 and 47715_._280_._peg_._1820 and 47715_._280_._peg_._1826 and 47715_._280_._peg_._1946 and 47715_._280_._peg_._2025 and 47715_._280_._peg_._2046 and 47715_._280_._peg_._35 and 47715_._280_._peg_._45 and 47715_._280_._peg_._46 and 47715_._280_._peg_._522 and 47715_._280_._peg_._523 and 47715_._280_._peg_._527 and 47715_._280_._peg_._528 and 47715_._280_._peg_._53 and 47715_._280_._peg_._827 and 47715_._280_._peg_._835 and 47715_._280_._peg_._836 and 47715_._280_._peg_._88

131. ATP:guanidinoethyyl-methyl-phosphate phosphotransferase (rxn03046_c), EC 2.7.3.7
   ATP + Guanidinoethyl methyl phosphate <-> ADP + H+ + N'-Phosphoguanidinoethyl methyl phosphate  (cytosol)
   Genes: 47715_._280_._peg_._1586

132. O-Succinylbenzoyl-CoA 1,4-dihydroxy-2-naphthoate-lyase (rxn02898_c), EC 4.1.3.36
   Succinylbenzoyl-CoA -> CoA + 1-4-Dihydroxy-2-naphthoate  (cytosol)
   Genes: 47715_._280_._peg_._997

133. ATP:D-ribose-5-phosphate 1-phosphotransferase (rxn00771_c), EC 2.7.1.18
   ATP + H+ + ribose-5-phosphate <-> ADP + Ribose 1,5-bisphosphate  (cytosol)
   Genes: 47715_._280_._peg_._254

134. isopentadecanoyl-lipoteichoic acid synthesis (n=24), linked, glucose substituted (rxn10304_c), EC 2.4.1.52
   24 UDP-glucose + Isopentadecanoyllipoteichoic acid (n=24), linked, unsubstituted <-> 24 UDP + Isopentadecanoyllipoteichoic acid (n=24), linked, glucose substituted  (cytosol)
   Genes: 47715_._280_._peg_._1854 or 47715_._280_._peg_._1855 or 47715_._280_._peg_._2339 or 47715_._280_._peg_._2340 or 47715_._280_._peg_._973 or 47715_._280_._peg_._974

135. rxn03463 (rxn03463_c), EC 2.4.99.8
   CMP-N-acetylneuraminate + GT1a <-> CMP + H+ + GQ1  (cytosol)
   Genes: 47715_._280_._peg_._2016

136. Acylneuraminyl hydrolase (rxn03465_c), EC 3.2.1.18
   Neu5Ac + GT1b <-> H2O + GQ1  (cytosol)
   Genes: 47715_._280_._peg_._2678

137. Lactose galactohydrolase (rxn00816_c), EC 3.2.1.108, 3.2.1.23
   H2O + LACT <-> D-Glucose + Galactose  (cytosol)
   Genes: 47715_._280_._peg_._2334 or 47715_._280_._peg_._2334

138. Maltodextrin glucosidase (maltopentaose) (rxn08934_c)
   H2O + Maltopentaose <-> D-Glucose + Maltotetraose  (cytosol)
   Genes: 47715_._280_._peg_._2433 or 47715_._280_._peg_._2434 or 47715_._280_._peg_._2955

139. D-Glucose-1-phosphate:D-glucose-1-phosphate 6-phosphotransferase (rxn00013_c), EC 2.7.1.41
   2 H+ + 2 Glucose-1-phosphate <-> D-Glucose + D-glucose-1,6-biphosphate  (cytosol)
   Genes: 47715_._280_._peg_._2940 or 47715_._280_._peg_._578

140. Maltodextrin glucosidase (maltohexaose) (rxn08935_c)
   H2O + Maltohexaose <-> D-Glucose + Maltopentaose  (cytosol)
   Genes: 47715_._280_._peg_._2433 or 47715_._280_._peg_._2434 or 47715_._280_._peg_._2955

141. Maltodextrin glucosidase (maltotetraose) (rxn08933_c)
   H2O + Maltotetraose <-> D-Glucose + Amylotriose  (cytosol)
   Genes: 47715_._280_._peg_._2433 or 47715_._280_._peg_._2434 or 47715_._280_._peg_._2955

142. D-glucose aldose-ketose-isomerase (rxn00223_c), EC 5.3.1.5
   D-Glucose <-> D-Fructose  (cytosol)
   Genes: 47715_._280_._peg_._1496 or 47715_._280_._peg_._3046

143. Maltodextrin glucosidase (maltoheptaose) (rxn08936_c)
   H2O + Maltoheptaose <-> D-Glucose + Maltohexaose  (cytosol)
   Genes: 47715_._280_._peg_._2433 or 47715_._280_._peg_._2434 or 47715_._280_._peg_._2955

144. beta-glucosidase (methyl-alpha-D-glucoside) (rxn09978_c), EC 3.2.1.21
   H2O + alpha-Methyl-D-glucoside <-> D-Glucose + Methanol  (cytosol)
   Genes: 47715_._280_._peg_._2678

145. beta-glucosidase (rxn09979_c), EC 3.2.1.21
   H2O + beta-Methylglucoside <-> D-Glucose + Methanol  (cytosol)
   Genes: 47715_._280_._peg_._2678

146. Gal-beta1->3GalNAc-beta1->4Gal-beta1->4Glc-beta1->1'Cer galactohydrolase (rxn03462_c), EC 3.2.1.23
   H2O + GA1 <-> Galactose + GA2  (cytosol)
   Genes: 47715_._280_._peg_._2334

147. rxn06752 (rxn06752_c), EC 3.2.1.18
   H2O + GM2 <-> Neu5Ac + GA2  (cytosol)
   Genes: 47715_._280_._peg_._2678

148. rxn06394 (rxn06394_c), EC 3.2.1.18
   Neu5Ac + LacCer <-> H2O + GM3  (cytosol)
   Genes: 47715_._280_._peg_._2678

149. rxn03467 (rxn03467_c), EC 3.2.1.18
   H2O + GT1b <-> Neu5Ac + GD1b  (cytosol)
   Genes: 47715_._280_._peg_._2678

150. rxn06760 (rxn06760_c), EC 3.2.1.18
   Neu5Ac + GM1 <-> H2O + GD1a  (cytosol)
   Genes: 47715_._280_._peg_._2678

151. rxn03185 (rxn03185_c), EC 2.4.99.8
   CMP-N-acetylneuraminate + GD1a <-> CMP + H+ + GT1b  (cytosol)
   Genes: 47715_._280_._peg_._2016

152. rxn06759 (rxn06759_c), EC 2.4.99.8
   CMP-N-acetylneuraminate + GM1 <-> CMP + H+ + GD1b  (cytosol)
   Genes: 47715_._280_._peg_._2016

153. ATP:nucleoside-phosphate phosphotransferase (rxn05814_c), EC 2.7.4.4
   ATP + Nucleoside phosphate <-> ADP + NDP  (cytosol)
   Genes: 47715_._280_._peg_._2022